One subsystem of AGORA2 Bacillus amyloliquefaciens DSM7, a genome-scale metabolic model of Bacillus amyloliquefaciens DSM7, version 2.01: 14 reactions and 9 genes.

reaction | equation | compartment | EC | gene rule | PMID
1-deoxy-D-xylulose 5-phosphate synthase | Glyceraldehyde 3-phosphate + proton + Pyruvate => Carbon dioxide + 1-deoxy-D-xylulose 5-phosphate | cytosol | 4.1.3.37 | 692420.6.2509.peg | -
1-deoxy-D-xylulose reductoisomerase, reversible | 1-deoxy-D-xylulose 5-phosphate + proton + Nicotinamide adenine dinucleotide phosphate - reduced <=> 2-C-methyl-D-erythritol 4-phosphate + Nicotinamide adenine dinucleotide phosphate | cytosol | 1.1.1.267 | g.2986.peg.923 | -
2-C-methyl-D-erythritol 4-phosphate cytidylyltransferase | 2-C-methyl-D-erythritol 4-phosphate + CTP + proton => 4-(cytidine 5-diphospho)-2-C-methyl-D-erythritol + Diphosphate | cytosol | 2.7.7.60 | g.2986.peg.4187 | -
4-(cytidine 5-diphospho)-2-C-methyl-D-erythritol kinase | 4-(cytidine 5-diphospho)-2-C-methyl-D-erythritol + ATP => 2-phospho-4-(cytidine 5-diphospho)-2-C-methyl-D-erythritol + ADP + proton | cytosol | 2.7.1.148 | g.2986.peg.3370 | -
2-C-methyl-D-erythritol 2,4-cyclodiphosphate synthase | 2-phospho-4-(cytidine 5-diphospho)-2-C-methyl-D-erythritol => 2-C-methyl-D-erythritol 2,4-cyclodiphosphate + CMP | cytosol | 4.6.1.12 | g.2986.peg.4069 | -
2C-methyl-D-erythritol 2,4 cyclodiphosphate dehydratase | 2-C-methyl-D-erythritol 2,4-cyclodiphosphate + Nicotinamide adenine dinucleotide - reduced => 1-hydroxy-2-methyl-2-(E)-butenyl 4-diphosphate + Water + Nicotinamide adenine dinucleotide | cytosol | 1.17.7.1 | g.2986.peg.1498 | -
1-hydroxy-2-methyl-2-(E)-butenyl 4-diphosphate reductase (dmpp) | 1-hydroxy-2-methyl-2-(E)-butenyl 4-diphosphate + proton + Nicotinamide adenine dinucleotide - reduced => Dimethylallyl diphosphate + Water + Nicotinamide adenine dinucleotide | cytosol | 1.17.1.2 | g.2986.peg.1633 | -
4-hydroxy-3-methylbut-2-enyl diphosphate reductase (NADP), reversible | 1-hydroxy-2-methyl-2-(E)-butenyl 4-diphosphate + proton + Nicotinamide adenine dinucleotide phosphate - reduced <=> Dimethylallyl diphosphate + Water + Nicotinamide adenine dinucleotide phosphate | cytosol | 1.17.1.2 | g.2986.peg.1633 | -
1-hydroxy-2-methyl-2-(E)-butenyl 4-diphosphate reductase (ipdp) | 1-hydroxy-2-methyl-2-(E)-butenyl 4-diphosphate + proton + Nicotinamide adenine dinucleotide - reduced => Water + Isopentenyl diphosphate + Nicotinamide adenine dinucleotide | cytosol | 1.17.1.2 | g.2986.peg.1633 | -
geranylgeranyltranstransferase | 2-trans,6-trans,10-trans-geranylgeranyl diphosphate(3-) + Isopentenyl diphosphate => all-trans-Pentaprenyl diphosphate + Diphosphate | cytosol | 2.5.1.81 | ((g.2986.peg.1658)) or ((g.2986.peg.1393)) | -
trans-pentaprenyltranstransferase | Isopentenyl diphosphate + all-trans-Pentaprenyl diphosphate => all-trans-Hexaprenyl diphosphate + Diphosphate | cytosol | 2.5.1.90 | ((g.2986.peg.1658)) or ((g.2986.peg.1393)) | -
trans-hexaprenyltranstransferase | all-trans-Hexaprenyl diphosphate + Isopentenyl diphosphate => all-trans-Heptaprenyl diphosphate + Diphosphate | cytosol | 2.5.1.30 | (g.2986.peg.1393) and (g.2986.peg.1658) | -
all-trans-Heptaprenyltransferase | all-trans-Heptaprenyl diphosphate + Isopentenyl diphosphate => all-trans-Octaprenyl diphosphate + Diphosphate | cytosol | 2.5.1.90 | - | -
isopentenyl-diphosphateNAD(P)+ oxidoreductase | 1-hydroxy-2-methyl-2-(E)-butenyl 4-diphosphate + proton + Nicotinamide adenine dinucleotide phosphate - reduced => Water + Isopentenyl diphosphate + Nicotinamide adenine dinucleotide phosphate | cytosol | 1.17.1.2 | g.2986.peg.1633 | -

Subsystem: Terpenoid backbone biosynthesis